D-Glutamine and D-glutamate metabolism in Fusobacterium varium ATCC 27725
Subsystem of 469618.10 (emmamglass/Bacterial_Pathogens_GENRE_Database), a genome-scale metabolic model of Fusobacterium varium ATCC 27725. It holds 4 reactions and 7 genes.
The model file names no subsystems; reactions are grouped by the subsystem or pathway that their identifiers have in BiGG, VMH, KEGG or MetaCyc, so a group may be only a fragment of its pathway.
Identifiers like fva:FV113G1_07340 are KEGG genes, often of other species, which seem to stand in for this genome's matching genes.

1. Glutamate Racemase (rxn00193_c), EC 5.1.1.3
   L-Glutamate <-> D-Glutamate  (cytosol)
   Genes: fva:FV113G1_07340 or ful:C4N20_09060 or fva:FV113G1_23320

2. UDP-N-acetylmuramoyl-L-alanine:D-glutamate ligase(ADP-forming) (rxn02008_c), EC 6.3.2.9
   UDP-N-acetylmuramoyl-L-alanine + ATP + D-Glutamate -> UDP-N-acetylmuramoyl-L-alanyl-D-glutamate + ADP + Phosphate + H+  (cytosol)
   Genes: fva:FV113G1_35030

3. UDP-N-acetylmuramate:L-alanine ligase (ADP-forming) (rxn02286_c), EC 6.3.2.8
   UDP-MurNAc + ATP + L-Alanine -> UDP-N-acetylmuramoyl-L-alanine + ADP + Phosphate + H+  (cytosol)
   Genes: fva:FV113G1_35010

4. D-Glutamine amidohydrolase (rxn01153_c), EC 3.5.1.2, 3.5.1.35, 3.5.1.38
   D-Glutamine + H2O -> NH3 + D-Glutamate  (cytosol)
   Genes: aol:S58_44890 or fva:FV113G1_30810

Genes: fva:FV113G1_07340, ful:C4N20_09060, fva:FV113G1_23320, fva:FV113G1_35010, fva:FV113G1_35030, aol:S58_44890, fva:FV113G1_30810